One subsystem of AGORA2 Acinetobacter baumannii AB TG2018, a genome-scale metabolic model of Acinetobacter baumannii AB TG2018, version 2.01: 14 reactions and 8 genes.

1. 1-deoxy-D-xylulose 5-phosphate synthase, EC 4.1.3.37
   Glyceraldehyde 3-phosphate + H+ + Pyruvate -> CO2 + 1-deoxy-D-xylulose 5-phosphate  (cytosol)
   Genes: 1221274.3.1701.peg

2. 1-deoxy-D-xylulose reductoisomerase, reversible, EC 1.1.1.267
   1-deoxy-D-xylulose 5-phosphate + H+ + NADPH <-> 2-C-methyl-D-erythritol 4-phosphate + NADP+  (cytosol)
   Genes: B771_RS0100735

3. 2-C-methyl-D-erythritol 4-phosphate cytidylyltransferase, EC 2.7.7.60
   2-C-methyl-D-erythritol 4-phosphate + CTP + H+ -> 4-(cytidine 5-diphospho)-2-C-methyl-D-erythritol + Diphosphate  (cytosol)
   Genes: B771_RS0109485

4. 4-(cytidine 5-diphospho)-2-C-methyl-D-erythritol kinase, EC 2.7.1.148
   4-(cytidine 5-diphospho)-2-C-methyl-D-erythritol + ATP -> 2-phospho-4-(cytidine 5-diphospho)-2-C-methyl-D-erythritol + ADP + H+  (cytosol)
   Genes: B771_RS0115130

5. 2-C-methyl-D-erythritol 2,4-cyclodiphosphate synthase, EC 4.6.1.12
   2-phospho-4-(cytidine 5-diphospho)-2-C-methyl-D-erythritol -> 2-C-methyl-D-erythritol 2,4-cyclodiphosphate + CMP  (cytosol)
   Genes: B771_RS0100680

6. 2C-methyl-D-erythritol 2,4 cyclodiphosphate dehydratase, EC 1.17.7.1
   2-C-methyl-D-erythritol 2,4-cyclodiphosphate + NADH -> 1-hydroxy-2-methyl-2-(E)-butenyl 4-diphosphate + H2O + NAD+  (cytosol)
   Genes: B771_RS0105650

7. 1-hydroxy-2-methyl-2-(E)-butenyl 4-diphosphate reductase (dmpp), EC 1.17.1.2
   1-hydroxy-2-methyl-2-(E)-butenyl 4-diphosphate + H+ + NADH -> Dimethylallyl diphosphate + H2O + NAD+  (cytosol)
   Genes: B771_RS0119330

8. 4-hydroxy-3-methylbut-2-enyl diphosphate reductase (NADP), reversible, EC 1.17.1.2
   1-hydroxy-2-methyl-2-(E)-butenyl 4-diphosphate + H+ + NADPH <-> Dimethylallyl diphosphate + H2O + NADP+  (cytosol)
   Genes: B771_RS0119330

9. 1-hydroxy-2-methyl-2-(E)-butenyl 4-diphosphate reductase (ipdp), EC 1.17.1.2
   1-hydroxy-2-methyl-2-(E)-butenyl 4-diphosphate + H+ + NADH -> H2O + Isopentenyl diphosphate + NAD+  (cytosol)
   Genes: B771_RS0119330

10. all-trans-Heptaprenyltransferase, EC 2.5.1.90
   all-trans-Heptaprenyl diphosphate + Isopentenyl diphosphate -> all-trans-Octaprenyl diphosphate + Diphosphate  (cytosol)

11. trans-hexaprenyltranstransferase, EC 2.5.1.30
   all-trans-Hexaprenyl diphosphate + Isopentenyl diphosphate -> all-trans-Heptaprenyl diphosphate + Diphosphate  (cytosol)

12. Hexaprenyl-pyrophosphate-synthase, EC 2.5.1.83
   Farnesyl diphosphate + 3 Isopentenyl diphosphate -> all-trans-Hexaprenyl diphosphate + 3 Diphosphate  (cytosol)

13. isopentenyl-diphosphateNAD(P)+ oxidoreductase, EC 1.17.1.2
   1-hydroxy-2-methyl-2-(E)-butenyl 4-diphosphate + H+ + NADPH -> H2O + Isopentenyl diphosphate + NADP+  (cytosol)
   Genes: B771_RS0119330

14. solanesyl-diphosphate:4-hydroxybenzoate nonaprenyltransferase
   4-hydroxybenzoate + all-trans-Nonaprenyl diphosphate; solanesyl diphosphate <-> Nonaprenyl-4-hydroxybenzoate + Diphosphate  (cytosol)
   Genes: B771_RS0114900

Genes: B771_RS0115130, B771_RS0119330, B771_RS0100735, 1221274.3.1701.peg, B771_RS0105650, B771_RS0100680, B771_RS0109485, B771_RS0114900

Subsystem: Terpenoid backbone biosynthesis